Alternate Carbon, Levulinate Metabolism in an organism or community that the file does not name
Subsystem of SRR9220699.asm1 (Gibbons-Lab/2021_microbiome_course_data), a genome-scale metabolic model of an organism or community that the file does not name. It holds 7 reactions and 1 gene.
The model file names no subsystems; reactions are grouped by the subsystem or pathway that their identifiers have in BiGG, VMH, KEGG or MetaCyc, so a group may be only a fragment of its pathway.

reaction | equation | compartment | EC | gene rule | PMID
Levulinate CoA ligase | 4 Oxopentanoate + ATP + CoA → 4 Oxopentanoyl CoA + AMP + Diphosphate | cytosol | - | - | -
4 Oxopentanoyl CoA 4 dehydrogenase (NAD) | 4 Oxopentanoyl CoA + H+ + NADH → 4 Hydroxypentanoyl CoA + NAD+ | cytosol | - | k141_112_31 | -
4 Hydroxypentanoyl CoA kinase | 4 Hydroxypentanoyl CoA + ATP → 4 Phosphooxypentanoyl CoA + ADP + H+ | cytosol | - | - | -
4 (Phosphooxy pentanoyl CoA mutase | 4 Phosphooxypentanoyl CoA → 3 Pentenoyl CoA + Phosphate | cytosol | - | - | -
4 (Phosphooxy pentanoyl CoA mutase | 3 Pentenoyl CoA ⇌ 2 Pentenoyl CoA | cytosol | - | - | -
4 (Phosphooxy pentanoyl CoA mutase | 2 Pentenoyl CoA + H2O → 3-Hydroxypentoyl-CoA | cytosol | - | - | -
4 Oxopentanoyl CoA 4 dehydrogenase (NADP) | 4 Oxopentanoyl CoA + H+ + NADPH → 4 Hydroxypentanoyl CoA + NADP+ | cytosol | - | k141_112_31 | -